AGORA2 Escherichia coli KTE3: Primary amine metabolism
Organism: Escherichia coli KTE3
4 reactions and 5 genes.

1. N-Methyl-2-oxoglutaramate methylamidohydrolase (MOGMAH)
   Water + N-Methyl-2-oxoglutaramate ⇌ 2-Oxoglutarate + methylammonium  (cytosol)
   Genes: WAU_RS01420

2. Octopamine hydro-lyase (deaminating) (OPMNHL)
   p-Hydroxyphenylethanolamine ⇌ (4-hydroxyphenyl)acetaldehyde + Ammonium  (cytosol)
   Genes: WP_001350710.1 or WAU_RS09765

3. NADH:trimethylamine-N-oxide oxidoreductase, irreversible (FTMAORi)
   Flavin adenine dinucleotide oxidized + Water + trimethylamine → Flavin adenine dinucleotide reduced + proton + Trimethylamine N-oxide  (cytosol)
   Genes: WAU_RS11685 or WAU_RS15895

4. NADH:trimethylamine-N-oxide oxidorductase, irreversible (NTMAORi)
   2 proton + Nicotinamide adenine dinucleotide - reduced + Trimethylamine N-oxide → Water + Nicotinamide adenine dinucleotide + trimethylamine  (cytosol)
   Genes: WAU_RS11685 or WAU_RS15895

Genes: WAU_RS11685, WAU_RS15895, WAU_RS01420, WP_001350710.1, WAU_RS09765